Biosynthesis of cofactors - Brenneria goodwinii (part 2 of 2)
KEGG pathway bgj01240
Organism: Brenneria goodwinii (Prokaryotes > Bacteria > Enterobacteria > Brenneria)
Projected from a reference pathway through KEGG orthologs, so not all of it need apply to this organism.
Only part of this genome's gene assignments is listed here.

## Biotin biosynthesis, pimeloyl-ACP/CoA => biotin (module M00123, complete in this genome)
Step 1: Pimeloyl-[acyl-carrier protein] => 8-Amino-7-oxononanoate. Pimeloyl-[acyl-carrier protein] + L-Alanine <=> 8-Amino-7-oxononanoate + Acyl-carrier protein + CO2 (R10124, EC 2.3.1.47). Catalysed by 8-amino-7-oxononanoate synthase: AWC36_04445.
Step 2: New starting compound: Pimeloyl-CoA => 8-Amino-7-oxononanoate. Pimeloyl-CoA + L-Alanine <=> 8-Amino-7-oxononanoate + CoA + CO2 (R03210, EC 2.3.1.47). Catalysed by 8-amino-7-oxononanoate synthase: AWC36_04445.
Step 3: 8-Amino-7-oxononanoate => 7,8-Diaminononanoate. S-Adenosyl-L-methionine + 8-Amino-7-oxononanoate <=> S-Adenosyl-4-methylthio-2-oxobutanoate + 7,8-Diaminononanoate (R03231, EC 2.6.1.62). Catalysed by adenosylmethionine---8-amino-7-oxononanoate aminotransferase: AWC36_04435.
Step 4: 7,8-Diaminononanoate => Dethiobiotin. ATP + 7,8-Diaminononanoate + CO2 <=> ADP + Orthophosphate + Dethiobiotin (R03182, EC 6.3.3.3). Catalysed by dethiobiotin synthetase: bioD (AWC36_04455), AWC36_07635.
Step 5: Dethiobiotin => Biotin. Dethiobiotin + Sulfur donor + 2 S-Adenosyl-L-methionine + 2 e- + 2 H+ <=> Biotin + 2 L-Methionine + 2 5'-Deoxyadenosine (R01078, EC 2.8.1.6). Catalysed by biotin synthase: AWC36_04440.

## Molybdenum cofactor biosynthesis, GTP => molybdenum cofactor (module M00880, complete in this genome)
Step 1: GTP => (8S)-3',8-Cyclo-7,8-dihydroguanosine 5'-triphosphate. GTP + S-Adenosyl-L-methionine + Reduced acceptor <=> (8S)-3',8-Cyclo-7,8-dihydroguanosine 5'-triphosphate + 5'-Deoxyadenosine + L-Methionine + Acceptor (R09394, EC 4.1.99.22). Catalysed by GTP 3',8-cyclase: moaA (AWC36_04520).
Step 2: (8S)-3',8-Cyclo-7,8-dihydroguanosine 5'-triphosphate => Precursor Z. (8S)-3',8-Cyclo-7,8-dihydroguanosine 5'-triphosphate + H2O <=> Precursor Z + Diphosphate (R11372, EC 4.6.1.17). Catalysed by cyclic pyranopterin monophosphate synthase: moaC (AWC36_04530).
Step 3: Precursor Z => Molybdopterin. Precursor Z + 2 Thiocarboxy-[sulfur-carrier protein] <=> Molybdopterin + 2 Sulfur-carrier protein (R09395, EC 2.8.1.12). Catalysed by molybdopterin synthase catalytic subunit: moaE (AWC36_04540).
Step 4: Molybdopterin => Adenylated molybdopterin. ATP + Molybdopterin <=> Diphosphate + Adenylated molybdopterin (R09726, EC 2.7.7.75). Catalysed by molybdopterin adenylyltransferase: AWC36_04525; molybdopterin adenylyltransferase: mogA (AWC36_22395).
Step 5: Adenylated molybdopterin => Molybdoenzyme molybdenum cofactor. Adenylated molybdopterin + Molybdate <=> Molybdoenzyme molybdenum cofactor + AMP + H2O (R09735, EC 2.10.1.1). Catalysed by molybdopterin molybdotransferase: AWC36_04390.

## Adenine ribonucleotide biosynthesis, IMP => ADP,ATP (module M00049, complete in this genome)
Step 1: IMP => N6-(1,2-Dicarboxyethyl)-AMP. GTP + IMP + L-Aspartate <=> GDP + Orthophosphate + N6-(1,2-Dicarboxyethyl)-AMP (R01135, EC 6.3.4.4). Catalysed by adenylosuccinate synthase: AWC36_21955.
Step 2: N6-(1,2-Dicarboxyethyl)-AMP => AMP. N6-(1,2-Dicarboxyethyl)-AMP <=> Fumarate + AMP (R01083, EC 4.3.2.2). Catalysed by adenylosuccinate lyase: AWC36_00255, AWC36_08485.
Step 3: AMP => ADP. ATP + AMP <=> 2 ADP (R00127, EC 2.7.4.3). Catalysed by adenylate kinase: adk (AWC36_12755).
Step 4: ADP => ATP. ATP + NDP <=> ADP + Nucleoside triphosphate (R00331, EC 2.7.4.6). Catalysed by nucleoside-diphosphate kinase: AWC36_02155.

## Lipoic acid biosynthesis, plants and bacteria, octanoyl-ACP => dihydrolipoyl-E2/H (module M00881, complete in this genome)
Step 1: Octanoyl-[acp] => [Lipoyl-carrier protein E2]-N6-octanoyl-L-lysine. Octanoyl-[acp] + Lipoyl-carrier protein E2 <=> [Lipoyl-carrier protein E2]-N6-octanoyl-L-lysine + Acyl-carrier protein (R12427, EC 2.3.1.181). Catalysed by lipoyl(octanoyl) transferase: AWC36_12270.
Step 2: [Lipoyl-carrier protein E2]-N6-octanoyl-L-lysine => Enzyme N6-(dihydrolipoyl)lysine. [Lipoyl-carrier protein E2]-N6-octanoyl-L-lysine + [Fe-S] cluster scaffold protein carrying a [4Fe-4S]2+ cluster + 2 S-Adenosyl-L-methionine + 2 Reduced [2Fe-2S] ferredoxin + 8 H+ <=> Enzyme N6-(dihydrolipoyl)lysine + [Fe-S] cluster scaffold protein + 2 Hydrogen sulfide + 4 Fe2+ + 2 L-Methionine + 2 5'-Deoxyadenosine + 2 Oxidized [2Fe-2S] ferredoxin (R12423, EC 2.8.1.8). Catalysed by lipoyl synthase: AWC36_12275.
Step 3: From the substrate of step 1: Octanoyl-[acp] => [Glycine cleavage system H]-N6-octanoyl-L-lysine. Octanoyl-[acp] + Glycine cleavage system H <=> [Glycine cleavage system H]-N6-octanoyl-L-lysine + Acyl-carrier protein (R12428, EC 2.3.1.181). Catalysed by lipoyl(octanoyl) transferase: AWC36_12270.
Step 4: [Glycine cleavage system H]-N6-octanoyl-L-lysine => Dihydrolipoylprotein. [Glycine cleavage system H]-N6-octanoyl-L-lysine + [Fe-S] cluster scaffold protein carrying a [4Fe-4S]2+ cluster + 2 S-Adenosyl-L-methionine + 2 Reduced [2Fe-2S] ferredoxin + 8 H+ <=> Dihydrolipoylprotein + [Fe-S] cluster scaffold protein + 2 Hydrogen sulfide + 4 Fe2+ + 2 L-Methionine + 2 5'-Deoxyadenosine + 2 Oxidized [2Fe-2S] ferredoxin (R12424, EC 2.8.1.8). Catalysed by lipoyl synthase: AWC36_12275.

## Glutathione biosynthesis, glutamate => glutathione (module M00118, complete in this genome)
Step 1: L-Glutamate => gamma-L-Glutamyl-L-cysteine. ATP + L-Glutamate + L-Cysteine <=> ADP + Orthophosphate + gamma-L-Glutamyl-L-cysteine (R00894, EC 6.3.2.2). Catalysed by glutamate---cysteine ligase: AWC36_01395.
Step 2: gamma-L-Glutamyl-L-cysteine => Glutathione. ATP + gamma-L-Glutamyl-L-cysteine + Glycine <=> ADP + Orthophosphate + Glutathione (R00497, EC 6.3.2.3). Catalysed by glutathione synthase: AWC36_21980.

## Cobalamin biosynthesis, anaerobic, uroporphyrinogen III => sirohydrochlorin => cobyrinate a,c-diamide (module M00924, partly present)
Step 1: Uroporphyrinogen III => Precorrin 2. Reaction R03194 (AWC36_00720, cysG, AWC36_20150), as in step 6 of module M00846.
Step 2: Precorrin 2 => Sirohydrochlorin. Reaction R03947 (AWC36_00720, cysG), as in step 7 of module M00846.
Step 3: Sirohydrochlorin => Cobalt-sirohydrochlorin. Sirohydrochlorin + Cobalt ion <=> Cobalt-sirohydrochlorin + 2 H+ (R05807, EC 4.99.1.3). Catalysed by sirohydrochlorin cobaltochelatase: AWC36_11405.
Step 4: Cobalt-sirohydrochlorin => Cobalt-factor III. Cobalt-sirohydrochlorin + S-Adenosyl-L-methionine <=> Cobalt-factor III + S-Adenosyl-L-homocysteine (R05808, EC 2.1.1.151). Catalysed by precorrin-2/cobalt-factor-2 C20-methyltransferase: AWC36_11400.
Step 5: Cobalt-factor III => Cobalt-precorrin 4. S-Adenosyl-L-methionine + Cobalt-factor III + Reduced acceptor <=> S-Adenosyl-L-homocysteine + Cobalt-precorrin 4 + Acceptor (R11580, EC 2.1.1.272). Catalysed by precorrin-3B C17-methyltransferase / cobalt-factor III methyltransferase: cbiH (AWC36_11415).
Step 6: Cobalt-precorrin 4 => Cobalt-precorrin 5A. Cobalt-precorrin 4 + S-Adenosyl-L-methionine <=> Cobalt-precorrin 5A + S-Adenosyl-L-homocysteine (R05810, EC 2.1.1.271). Catalysed by precorrin-4/cobalt-precorrin-4 C11-methyltransferase: cbiF (AWC36_11425).
Step 7: Cobalt-precorrin 5A => Cobalt-precorrin 5B. Cobalt-precorrin 5A + H2O <=> Cobalt-precorrin 5B + Acetaldehyde (R07772, EC 3.7.1.12). Catalysed by cobalt-precorrin 5A hydrolase: AWC36_11420.
Step 8: Cobalt-precorrin 5B => Cobalt-precorrin 6. Cobalt-precorrin 5B + S-Adenosyl-L-methionine <=> Cobalt-precorrin 6 + S-Adenosyl-L-homocysteine (R07773, EC 2.1.1.195). Catalysed by cobalt-precorrin-5B (C1)-methyltransferase: cbiD (AWC36_11440).
Step 9: Cobalt-precorrin 6 => Cobalt-dihydro-precorrin 6. Cobalt-precorrin 6 + NADH + H+ <=> Cobalt-dihydro-precorrin 6 + NAD+ (R05812, EC 1.3.1.106). Catalysed by precorrin-6A/cobalt-precorrin-6A reductase: AWC36_11410.
Step 10: Cobalt-dihydro-precorrin 6 => Cobalt-precorrin 7. Cobalt-dihydro-precorrin 6 + S-Adenosyl-L-methionine <=> Cobalt-precorrin 7 + S-Adenosyl-L-homocysteine + CO2 (R07774, EC 2.1.1.196). Catalysed by cobalt-precorrin-6B (C15)-methyltransferase: AWC36_11430.
Step 11: Cobalt-precorrin 7 => Cobalt-precorrin 8. Cobalt-precorrin 7 + S-Adenosyl-L-methionine <=> Cobalt-precorrin 8 + S-Adenosyl-L-homocysteine (R07775, EC 2.1.1.289). Catalysed by cobalt-precorrin-7 (C5)-methyltransferase: AWC36_11435.
Step 12: Cobalt-precorrin 8 <=> Cobyrinate (R05814, EC 5.4.99.60). Catalysed by precorrin-8X/cobalt-precorrin-8 methylmutase: cbiC (AWC36_11445).
Step 13: Cobyrinate => Cob(II)yrinate a,c diamide. Cobyrinate + 2 L-Glutamine + 2 ATP + 2 H2O <=> Cob(II)yrinate a,c diamide + 2 L-Glutamate + 2 ADP + 2 Orthophosphate (R05815, EC 6.3.5.11). Catalysed by cobyrinic acid a,c-diamide synthase: AWC36_11455.

## Menaquinone biosynthesis, chorismate (+ polyprenyl-PP) => menaquinol (module M00116, partly present)
Step 1: Chorismate <=> Isochorismate (R01717, EC 5.4.4.2). Catalysed by menaquinone-specific isochorismate synthase: AWC36_12495.
Step 2: Isochorismate => 2-Succinyl-5-enolpyruvyl-6-hydroxy-3-cyclohexene-1-carboxylate. Isochorismate + 2-Oxoglutarate <=> 2-Succinyl-5-enolpyruvyl-6-hydroxy-3-cyclohexene-1-carboxylate + CO2 (R08165, EC 2.2.1.9). Catalysed by 2-succinyl-5-enolpyruvyl-6-hydroxy-3-cyclohexene-1-carboxylate synthase: AWC36_12490.
Step 3: 2-Succinyl-5-enolpyruvyl-6-hydroxy-3-cyclohexene-1-carboxylate => (1R,6R)-6-Hydroxy-2-succinylcyclohexa-2,4-diene-1-carboxylate. Reaction R08166.
Step 4: (1R,6R)-6-Hydroxy-2-succinylcyclohexa-2,4-diene-1-carboxylate => 2-Succinylbenzoate. 2-Succinylbenzoate + H2O <=> (1R,6R)-6-Hydroxy-2-succinylcyclohexa-2,4-diene-1-carboxylate (R04031, EC 4.2.1.113). Catalysed by o-succinylbenzoate synthase: AWC36_07225, AWC36_12475.
Step 5: 2-Succinylbenzoate => 2-Succinylbenzoyl-CoA. ATP + 2-Succinylbenzoate + CoA <=> AMP + Diphosphate + 2-Succinylbenzoyl-CoA (R04030, EC 6.2.1.26). Catalysed by o-succinylbenzoate---CoA ligase: AWC36_12470.
Step 6: 2-Succinylbenzoyl-CoA => 1,4-Dihydroxy-2-naphthoyl-CoA. 2-Succinylbenzoyl-CoA <=> 1,4-Dihydroxy-2-naphthoyl-CoA + H2O (R07263, EC 4.1.3.36). Catalysed by naphthoate synthase: AWC36_12480.
Step 7: 1,4-Dihydroxy-2-naphthoyl-CoA => 1,4-Dihydroxy-2-naphthoate. 1,4-Dihydroxy-2-naphthoyl-CoA + H2O <=> 1,4-Dihydroxy-2-naphthoate + CoA (R07262, EC 3.1.2.28). Catalysed by 1,4-dihydroxy-2-naphthoyl-CoA hydrolase: AWC36_05750.
Step 8: 1,4-Dihydroxy-2-naphthoate + all-trans-Polyprenyl diphosphate => Demethylmenaquinol. all-trans-Polyprenyl diphosphate + 1,4-Dihydroxy-2-naphthoate <=> Demethylmenaquinol + Diphosphate + CO2 (R10757, EC 2.5.1.74). Catalysed by 1,4-dihydroxy-2-naphthoate polyprenyltransferase: AWC36_17400.
Step 9: Demethylmenaquinol => Menaquinol. Demethylmenaquinol + S-Adenosyl-L-methionine <=> Menaquinol + S-Adenosyl-L-homocysteine (R09736, EC 2.1.1.163). Catalysed by demethylmenaquinone methyltransferase / 2-methoxy-6-polyprenyl-1,4-benzoquinol methylase: ubiE (AWC36_19755).

## Cobalamin biosynthesis, aerobic, uroporphyrinogen III => precorrin 2 => cobyrinate a,c-diamide (module M00925, partly present)
Step 1: Uroporphyrinogen III => Precorrin 2. Reaction R03194 (AWC36_00720, cysG, AWC36_20150), as in step 6 of module M00846.
Step 2: Precorrin 2 => Precorrin 3A. S-Adenosyl-L-methionine + Precorrin 2 <=> S-Adenosyl-L-homocysteine + Precorrin 3A + H+ (R03948, EC 2.1.1.130). Catalysed by precorrin-2/cobalt-factor-2 C20-methyltransferase: AWC36_11400.
Step 3: Precorrin 3A => Precorrin 3B. Reaction R05217.
Step 4: Precorrin 3B => Precorrin 4. S-Adenosyl-L-methionine + Precorrin 3B <=> S-Adenosyl-L-homocysteine + Precorrin 4 (R05180, EC 2.1.1.131). Catalysed by precorrin-3B C17-methyltransferase / cobalt-factor III methyltransferase: cbiH.
Step 5: Precorrin 4 => Precorrin 5. S-Adenosyl-L-methionine + Precorrin 4 <=> S-Adenosyl-L-homocysteine + Precorrin 5 (R05181, EC 2.1.1.133). Catalysed by precorrin-4/cobalt-precorrin-4 C11-methyltransferase: cbiF.
Step 6: Precorrin 5 => Precorrin 6X. Reaction R05219.
Step 7: Precorrin 6X => Precorrin 6Y. Precorrin 6Y + NADP+ <=> Precorrin 6X + NADPH + H+ (R05150, EC 1.3.1.54). Catalysed by precorrin-6A/cobalt-precorrin-6A reductase: AWC36_11410.
Step 8: Precorrin 6Y => Precorrin 8X. Reaction R05149.
Step 9: Precorrin 8X <=> Hydrogenobyrinate (R05177, EC 5.4.99.61). Catalysed by precorrin-8X/cobalt-precorrin-8 methylmutase: cbiC.
Step 10: Hydrogenobyrinate => Hydrogenobyrinate a,c diamide. Hydrogenobyrinate + 2 L-Glutamine + 2 ATP + 2 H2O <=> Hydrogenobyrinate a,c diamide + 2 Orthophosphate + 2 L-Glutamate + 2 ADP (R05224, EC 6.3.5.9). Catalysed by cobyrinic acid a,c-diamide synthase: AWC36_11455.
Step 11: Hydrogenobyrinate a,c diamide => Cob(II)yrinate a,c diamide. Hydrogenobyrinate a,c diamide + Cobalt ion + ATP + H2O <=> Cob(II)yrinate a,c diamide + Orthophosphate + ADP + H+ (R05227, EC 6.6.1.2). Catalysed by cobaltochelatase CobN: AWC36_06470.

## De novo pyrimidine biosynthesis, glutamine (+ PRPP) => UMP (module M00051, partly present)
Step 1: L-Glutamine => Carbamoyl phosphate. 2 ATP + L-Glutamine + HCO3- + H2O <=> 2 ADP + Orthophosphate + L-Glutamate + Carbamoyl phosphate (R00575, EC 6.3.5.5). Catalysed by carbamoyl-phosphate synthase large subunit: carB (AWC36_22460); carbamoyl-phosphate synthase small subunit: AWC36_22455.
Step 2: Carbamoyl phosphate => N-Carbamoyl-L-aspartate. Carbamoyl phosphate + L-Aspartate <=> Orthophosphate + N-Carbamoyl-L-aspartate (R01397, EC 2.1.3.2). Catalysed by aspartate carbamoyltransferase catalytic subunit: AWC36_16235.
Step 3: N-Carbamoyl-L-aspartate => (S)-Dihydroorotate. (S)-Dihydroorotate + H2O <=> N-Carbamoyl-L-aspartate (R01993, EC 3.5.2.3). Catalysed by dihydroorotase: AWC36_05445, AWC36_17025.
Step 4: (S)-Dihydroorotate => Orotate. (S)-Dihydroorotate + Quinone <=> Orotate + Hydroquinone (R01868, EC 1.3.5.2). Catalysed by dihydroorotate dehydrogenase: AWC36_08980.
Step 5: Orotate + 5-Phospho-alpha-D-ribose 1-diphosphate => Orotidine 5'-phosphate. Orotidine 5'-phosphate + Diphosphate <=> Orotate + 5-Phospho-alpha-D-ribose 1-diphosphate (R01870, EC 2.4.2.10). Catalysed by orotate phosphoribosyltransferase: pyrE (AWC36_19540).
Step 6: Orotidine 5'-phosphate => UMP. Orotidine 5'-phosphate <=> UMP + CO2 (R00965, EC 4.1.1.23). Catalysed by orotidine-5'-phosphate decarboxylase: AWC36_06595.

## Ubiquinone biosynthesis, prokaryotes, chorismate (+ polyprenyl-PP) => ubiquinol (module M00117, partly present)
Step 1: Chorismate <=> 4-Hydroxybenzoate. 4-Hydroxybenzoate + Pyruvate <=> Chorismate (R01302, EC 4.1.3.40). Catalysed by chorismate lyase: AWC36_15710.
Step 2: 4-Hydroxybenzoate + all-trans-Polyprenyl diphosphate => 4-Hydroxy-3-polyprenylbenzoate. all-trans-Polyprenyl diphosphate + 4-Hydroxybenzoate <=> 4-Hydroxy-3-polyprenylbenzoate + Diphosphate (R05000, EC 2.5.1.39). Catalysed by 4-hydroxybenzoate polyprenyltransferase: ubiA (AWC36_15705).
Step 3: 4-Hydroxy-3-polyprenylbenzoate => 2-Polyprenylphenol. 2-Polyprenylphenol + CO2 <=> 4-Hydroxy-3-polyprenylbenzoate (R04985, EC 4.1.1.98). Catalysed by 4-hydroxy-3-polyprenylbenzoate decarboxylase: AWC36_19795; flavin prenyltransferase: AWC36_03070, AWC36_14205.
Step 4: 2-Polyprenylphenol => 2-Polyprenyl-6-hydroxyphenol. 2-Polyprenylphenol + NADPH + H+ + Oxygen <=> 2-Polyprenyl-6-hydroxyphenol + NADP+ + H2O (R08768, EC 1.14.13.240). Catalysed by 2-polyprenylphenol 6-hydroxylase: AWC36_16085.
Step 5: 2-Polyprenyl-6-hydroxyphenol => 2-Polyprenyl-6-methoxyphenol. Reaction R08769.
Step 6: 2-Polyprenyl-6-methoxyphenol => 2-Methoxy-6-all-trans-polyprenyl-1,4-benzoquinol. Reaction R12658.
Step 7: 2-Methoxy-6-all-trans-polyprenyl-1,4-benzoquinol => 5-Methoxy-2-methyl-3-(all-trans-polyprenyl)benzene-1,4-diol. S-Adenosyl-L-methionine + 2-Methoxy-6-all-trans-polyprenyl-1,4-benzoquinol <=> S-Adenosyl-L-homocysteine + 5-Methoxy-2-methyl-3-(all-trans-polyprenyl)benzene-1,4-diol (R09737, EC 2.1.1.201). Catalysed by demethylmenaquinone methyltransferase / 2-methoxy-6-polyprenyl-1,4-benzoquinol methylase: ubiE.
Step 8: 5-Methoxy-2-methyl-3-(all-trans-polyprenyl)benzene-1,4-diol => 3-Demethylubiquinol. 5-Methoxy-2-methyl-3-(all-trans-polyprenyl)benzene-1,4-diol + Reduced acceptor + Oxygen <=> 3-Demethylubiquinol + Acceptor + H2O (R12067, EC 1.14.99.60). Catalysed by 3-demethoxyubiquinol 3-hydroxylase: ubiF (AWC36_12110).
Step 9: 3-Demethylubiquinol => Ubiquinol. Reaction R12657.

## C1-unit interconversion, prokaryotes (module M00140, partly present)
Step 1: Tetrahydrofolate => 5,10-Methylenetetrahydrofolate. 5,10-Methylenetetrahydrofolate + Glycine + H2O <=> Tetrahydrofolate + L-Serine (R00945, EC 2.1.2.1). Catalysed by glycine hydroxymethyltransferase: AWC36_02055, AWC36_11210.
Step 2: 5,10-Methylenetetrahydrofolate <=> 5,10-Methenyltetrahydrofolate. 5,10-Methylenetetrahydrofolate + NADP+ <=> 5,10-Methenyltetrahydrofolate + NADPH (R01220, EC 1.5.1.5). Catalysed by methylenetetrahydrofolate dehydrogenase (NADP+) / methenyltetrahydrofolate cyclohydrolase: AWC36_02760.
Step 3: 5,10-Methenyltetrahydrofolate <=> 10-Formyltetrahydrofolate. 5,10-Methenyltetrahydrofolate + H2O <=> 10-Formyltetrahydrofolate + H+ (R01655, EC 3.5.4.9). Catalysed by methylenetetrahydrofolate dehydrogenase (NADP+) / methenyltetrahydrofolate cyclohydrolase: AWC36_02760.
Step 4: 10-Formyltetrahydrofolate => Tetrahydrofolate. Reaction R00943.

## Further reactions
- Coproporphyrin III => Fe-coproporphyrin III. Fe-coproporphyrin III + 2 H+ <=> Coproporphyrin III + Fe2+ (R11329, EC 4.99.1.9). Catalysed by protoporphyrin/coproporphyrin ferrochelatase: AWC36_12750.
- D-Fructose 6-phosphate => D-Mannose 6-phosphate. D-Mannose 6-phosphate <=> D-Fructose 6-phosphate (R00772, EC 5.3.1.8). Catalysed by mannose-6-phosphate isomerase: AWC36_07670.
- D-Glucose 1-phosphate => UDP-glucose. UTP + D-Glucose 1-phosphate <=> Diphosphate + UDP-glucose (R00289, EC 2.7.7.9). Catalysed by UTP--glucose-1-phosphate uridylyltransferase: AWC36_07980, AWC36_11540.
- UDP-glucose => UDP-glucuronate. UDP-glucose + H2O + 2 NAD+ <=> UDP-glucuronate + 2 NADH + 2 H+ (R00286, EC 1.1.1.22). Catalysed by UDPglucose 6-dehydrogenase: AWC36_09720, AWC36_13830.
- Thiamin monophosphate => Thiamine. Thiamin monophosphate + H2O <=> Thiamine + Orthophosphate (R02135, EC 3.1.3.1). Catalysed by alkaline phosphatase: AWC36_05600, AWC36_20590.
- 8-Amino-7-(carboxyamino)nonanoate => Dethiobiotin. 8-Amino-7-(carboxyamino)nonanoate + ATP <=> Dethiobiotin + ADP + Orthophosphate (R12934, EC 6.3.3.3). Catalysed by dethiobiotin synthetase: bioD, AWC36_07635.
- Chorismate => 4-Amino-4-deoxychorismate. Chorismate + L-Glutamine <=> 4-Amino-4-deoxychorismate + L-Glutamate (R01716, EC 2.6.1.85). Catalysed by para-aminobenzoate synthetase component II: AWC36_17090; para-aminobenzoate synthetase component I: pabB (AWC36_08200).
- 4-Amino-4-deoxychorismate => 4-Aminobenzoate. 4-Amino-4-deoxychorismate <=> 4-Aminobenzoate + Pyruvate (R05553, EC 4.1.3.38). Catalysed by 4-amino-4-deoxychorismate lyase: AWC36_05510.
- Phylloquinone => Phylloquinol. Phylloquinone + NADH + H+ <=> Phylloquinol + NAD+ (R03816, EC 1.6.5.2). Catalysed by NAD(P)H dehydrogenase (quinone): AWC36_02450; NAD(P)H dehydrogenase (quinone): AWC36_18625.
- Heme => Heme O. Heme + H2O + trans,trans-Farnesyl diphosphate <=> Heme O + Diphosphate (R07411, EC 2.5.1.141). Catalysed by heme o synthase: AWC36_12945.
- GTP => 7,8-Dihydroneopterin 3'-triphosphate. GTP + H2O <=> 7,8-Dihydroneopterin 3'-triphosphate + Formate (R00424, EC 3.5.4.16). Catalysed by GTP cyclohydrolase IA: folE.
- 7,8-Dihydroneopterin 3'-triphosphate => 6-Pyruvoyltetrahydropterin. 7,8-Dihydroneopterin 3'-triphosphate <=> 6-Pyruvoyltetrahydropterin + Triphosphate (R04286, EC 4.2.3.12). Catalysed by 6-pyruvoyltetrahydropterin/6-carboxytetrahydropterin synthase: AWC36_00700.
- 4-Methyl-5-(2-phosphooxyethyl)thiazole + 4-Amino-5-hydroxymethyl-2-methylpyrimidine diphosphate => Thiamin monophosphate. 4-Amino-5-hydroxymethyl-2-methylpyrimidine diphosphate + 4-Methyl-5-(2-phosphooxyethyl)thiazole <=> Diphosphate + Thiamin monophosphate (R03223, EC 2.5.1.3). Catalysed by thiamine-phosphate pyrophosphorylase: AWC36_17170.
- Menaquinone => Menaquinol. Menaquinone + H+ + NADH <=> Menaquinol + NAD+ (R02964, EC 1.6.5.2). Catalysed by NAD(P)H dehydrogenase (quinone): AWC36_02450; NAD(P)H dehydrogenase (quinone): AWC36_18625.
- NAD+ => NADP+. ATP + NAD+ <=> ADP + NADP+ (R00104, EC 2.7.1.23). Catalysed by NAD+ kinase: ppnK (AWC36_14380).
- Dihydrofolate <=> Folate. Dihydrofolate + NAD+ <=> Folate + NADH + H+ (R02235, EC 1.5.1.3). Catalysed by dihydrofolate reductase: folA.
- Folate => Tetrahydrofolate. Tetrahydrofolate + 2 NAD+ <=> Folate + 2 NADH + 2 H+ (R00937, EC 1.5.1.3). Catalysed by dihydrofolate reductase: folA.
- Tetrahydrofolate <=> THF-L-glutamate. ATP + Tetrahydrofolate + L-Glutamate <=> ADP + Orthophosphate + THF-L-glutamate (R00942, EC 6.3.2.17). Catalysed by dihydrofolate synthase / folylpolyglutamate synthase: AWC36_03050.
- Folate => Tetrahydrofolate. Tetrahydrofolate + 2 NADP+ <=> Folate + 2 NADPH + 2 H+ (R00940, EC 1.5.1.3). Catalysed by dihydrofolate reductase: folA.
- Dihydrofolate <=> Folate. Dihydrofolate + NADP+ <=> Folate + NADPH + H+ (R02236, EC 1.5.1.3). Catalysed by dihydrofolate reductase: folA.
- 4-Amino-5-hydroxymethyl-2-methylpyrimidine => 4-Amino-2-methyl-5-(phosphooxymethyl)pyrimidine. ATP + 4-Amino-5-hydroxymethyl-2-methylpyrimidine <=> ADP + 4-Amino-2-methyl-5-(phosphooxymethyl)pyrimidine (R03471, EC 2.7.1.49). Catalysed by hydroxymethylpyrimidine/phosphomethylpyrimidine kinase: AWC36_02525.
- 5-(2-Hydroxyethyl)-4-methylthiazole => 4-Methyl-5-(2-phosphooxyethyl)thiazole. ATP + 5-(2-Hydroxyethyl)-4-methylthiazole <=> ADP + 4-Methyl-5-(2-phosphooxyethyl)thiazole (R04448, EC 2.7.1.50). Catalysed by hydroxyethylthiazole kinase: AWC36_02520.
- Enzyme N6-(dihydrolipoyl)lysine <=> Enzyme N6-(lipoyl)lysine. Enzyme N6-(dihydrolipoyl)lysine + NAD+ <=> Enzyme N6-(lipoyl)lysine + NADH + H+ (R07618, EC 1.8.1.4). Catalysed by dihydrolipoyl dehydrogenase: AWC36_22975, AWC36_23060.
- Pyridoxal <=> Pyridoxal phosphate. ATP + Pyridoxal <=> ADP + Pyridoxal phosphate (R00174, EC 2.7.1.35). Catalysed by pyridoxine kinase: AWC36_06555.
- L-Methionine => S-Adenosyl-L-methionine. Orthophosphate + Diphosphate + S-Adenosyl-L-methionine <=> ATP + L-Methionine + H2O (R00177, EC 2.5.1.6). Catalysed by S-adenosylmethionine synthetase: AWC36_22000.
- Nicotinamide => Nicotinate. Nicotinamide + H2O <=> Nicotinate + Ammonia (R01268, EC 3.5.1.19). Catalysed by nicotinamidase/pyrazinamidase: AWC36_08050.
- Nicotinate => Nicotinate D-ribonucleotide. Nicotinate D-ribonucleotide + Diphosphate + ADP + Orthophosphate <=> Nicotinate + 5-Phospho-alpha-D-ribose 1-diphosphate + ATP + H2O + H+ (R01724, EC 6.3.4.21). Catalysed by nicotinate phosphoribosyltransferase: AWC36_08995.
- Cob(I)alamin => Cobamide coenzyme. ATP + Cob(I)alamin <=> Triphosphate + Cobamide coenzyme (R01492, EC 2.5.1.17). Catalysed by cob(I)alamin adenosyltransferase: AWC36_07790.
- Pyridoxine <=> Pyridoxine phosphate. ATP + Pyridoxine <=> ADP + Pyridoxine phosphate (R01909, EC 2.7.1.35). Catalysed by pyridoxine kinase: AWC36_06555.
- L-Cysteine => [Enzyme]-S-sulfanylcysteine. [Enzyme]-cysteine + L-Cysteine <=> [Enzyme]-S-sulfanylcysteine + L-Alanine (R07460, EC 2.8.1.7). Catalysed by cysteine desulfurase: AWC36_02105, AWC36_07335.
- Octanoic acid => [Lipoyl-carrier protein E2]-N6-octanoyl-L-lysine. ATP + Octanoic acid + Lipoyl-carrier protein E2 <=> [Lipoyl-carrier protein E2]-N6-octanoyl-L-lysine + AMP + Diphosphate (R12429, EC 6.3.1.20). Catalysed by lipoate---protein ligase: lplA (AWC36_05665).
- 7,8-Dihydrobiopterin => Tetrahydrobiopterin. Tetrahydrobiopterin + NADP+ <=> 7,8-Dihydrobiopterin + NADPH + H+ (R11765, EC 1.5.1.3). Catalysed by dihydrofolate reductase: folA.
- THF-polyglutamate <=> THF-polyglutamate. ATP + THF-polyglutamate(n) + L-Glutamate <=> ADP + Orthophosphate + THF-polyglutamate(n+1) (R04241, EC 6.3.2.17). Catalysed by dihydrofolate synthase / folylpolyglutamate synthase: AWC36_03050.

## Modules complete in this genome
- Riboflavin biosynthesis, plants and bacteria, GTP => riboflavin/FMN/FAD (M00125)
- Tetrahydrofolate biosynthesis, GTP => THF (M00126)
- Thiamine biosynthesis, prokaryotes, AIR (+ DXP/tyrosine) => TMP/TPP (M00127)
- Adenine ribonucleotide biosynthesis, IMP => ADP,ATP (M00049)
- Pyrimidine ribonucleotide biosynthesis, UMP => UDP/UTP,CDP/CTP (M00052)
- NAD biosynthesis, aspartate => quinolinate => NAD (M00115)
- Glutathione biosynthesis, glutamate => glutathione (M00118)
- Pantothenate biosynthesis, valine/L-aspartate => pantothenate (M00119)
- Coenzyme A biosynthesis, pantothenate => CoA (M00120)
- Heme biosynthesis, plants and bacteria, glutamate => heme (M00121)
- Cobalamin biosynthesis, cobyrinate a,c-diamide => cobalamin (M00122)
- Biotin biosynthesis, pimeloyl-ACP/CoA => biotin (M00123)
- Pyridoxal phosphate biosynthesis, erythrose-4P => pyridoxal-P (M00124)
- Pimeloyl-ACP biosynthesis, BioC-BioH pathway, malonyl-ACP => pimeloyl-ACP (M00572)
- Siroheme biosynthesis, glutamyl-tRNA => siroheme (M00846)
- Lipoic acid biosynthesis, plants and bacteria, octanoyl-ACP => dihydrolipoyl-E2/H (M00881)
- Molybdenum cofactor biosynthesis, GTP => molybdenum cofactor (M00880)
